One subsystem of 486698.10 (emmamglass/ProbioticsAndWomensHealth), a genome-scale metabolic model of Mycobacterium riyadhense: 4 reactions and 9 genes.
The model file names no subsystems; reactions are grouped by the subsystem or pathway that their identifiers have in BiGG, VMH, KEGG or MetaCyc, so a group may be only a fragment of its pathway.
The model names genes by KEGG entries, such as mkn:MKAN_22290. These are probably homologs, not this organism's own genes.

reaction | equation | compartment | EC | gene rule | PMID
Propanoyl-Coa:Nadp+ 2-Oxidoreductase, Nucleus | NADP + Propionyl-CoA <-> NADPH + H+ + Acrylyl-CoA | cytosol | 1.3.1.-, 1.3.1.84 | mkn:MKAN_22290 or msd:MYSTI_03692 or mfj:MFLOJ_19910 or deq:XM25_12495 or sur:STAUR_8160 | -
Mesaconyl-Coa C1,C4-Coa-Mutase | Mesaconyl-CoA <-> (E)-3-carboxybut-2-enoyl-CoA | cytosol | 2.8.3.-, 5.4.1.3 | mkn:MKAN_06110 | -
(3S)-citramalyl-CoA hydro-lyase (mesaconyl-C4-CoA-forming) | (E)-3-carboxybut-2-enoyl-CoA + H2O <-> L-Citramalyl-CoA | cytosol | 4.2.1.153 | mva:Mvan_0531 | -
Succinyl-Coa:Malate Coa-Transferase | Succinyl-CoA + L-Malate <-> Malyl-CoA + Succinate | cytosol | 2.8.3.-, 2.8.3.22 | cau:Caur_0178 or rca:Rcas_0910 | -

Subsystem: Carbon fixation pathways in prokaryotes